KBase model GCF_000012405.1: Reactions with no subsystem (part 2 of 2)
Organism: Thermobifida fusca YX
218 reactions and 182 genes.

- NADPH + H+ + 10-methyl-3-oxo-dodecanoyl-ACP ⇌ NADP + 10-methyl-3-hydroxy-dodecanoyl-ACP in the cytosol. 10-methyl-3-oxo-dodecanoyl-ACP:NADP+ oxidoreductase (EC 1.1.1.0), encoded by TFU_RS06120 and TFU_RS04430 and TFU_RS11435 and TFU_RS08285.
- 10-methyl-3-hydroxy-dodecanoyl-ACP → H2O + 10-methyl-trans-dodec-2-enoyl-ACP in the cytosol. 10-methyl-3-hydroxy-dodecanoyl-ACP hydro-lyase (EC 4.2.1.0), no gene assigned.
- NADH + H+ + 10-methyl-trans-dodec-2-enoyl-ACP → NAD + 10-methyl-dodecanoyl-ACP in the cytosol. 10-methyl-trans-dodec-2-enoyl-ACP:NAD+ oxidoreductase (A-specific) (EC 1.3.1.0), encoded by fabI.
- Malonyl-acyl-carrierprotein- + 10-methyl-dodecanoyl-ACP → CO2 + ACP + 12-methyl-3-oxo-tetra-decanoyl-ACP in the cytosol. 10-methyl-dodecanoyl-ACP:malonyl-[acyl-carrier-protein] C-acyltransferase (decarboxylating) (EC 2.3.1.0), encoded by TFU_RS09715 and TFU_RS09725.
- NADPH + H+ + 12-methyl-3-oxo-tetra-decanoyl-ACP ⇌ NADP + 12-methyl-3-hydroxy-tetra-decanoyl-ACP in the cytosol. 12-methyl-3-oxo-tetra-decanoyl-ACP:NADP+ oxidoreductase (EC 1.1.1.0), encoded by TFU_RS06120 and TFU_RS08285 and TFU_RS04430 and TFU_RS11435.
- 12-methyl-3-hydroxy-tetra-decanoyl-ACP → H2O + 12-methyl-trans-tetra-dec-2-enoyl-ACP in the cytosol. 12-methyl-3-hydroxy-tetra-decanoyl-ACP hydro-lyase (EC 4.2.1.0), no gene assigned.
- NADH + H+ + 12-methyl-trans-tetra-dec-2-enoyl-ACP → NAD + 12-methyl-tetra-decanoyl-ACP in the cytosol. 12-methyl-trans-tetra-dec-2-enoyl-ACP:NAD+ oxidoreductase (A-specific) (EC 1.3.1.0), encoded by fabI.
- Malonyl-acyl-carrierprotein- + 12-methyl-tetra-decanoyl-ACP → CO2 + ACP + 14-methyl-3-oxo-hexa-decanoyl-ACP in the cytosol. 12-methyl-tetra-decanoyl-ACP:malonyl-[acyl-carrier-protein] C-acyltransferase (decarboxylating) (EC 2.3.1.0), encoded by TFU_RS09715 and TFU_RS09725.
- NADPH + H+ + 14-methyl-3-oxo-hexa-decanoyl-ACP ⇌ NADP + 14-methyl-3-hydroxy-hexa-decanoyl-ACP in the cytosol. 14-methyl-3-oxo-hexa-decanoyl-ACP:NADP+ oxidoreductase (EC 1.1.1.0), encoded by TFU_RS06120 and TFU_RS08285 and TFU_RS04430 and TFU_RS11435.
- 14-methyl-3-hydroxy-hexa-decanoyl-ACP → H2O + 14-methyl-trans-hexa-dec-2-enoyl-ACP in the cytosol. 14-methyl-3-hydroxy-hexa-decanoyl-ACP hydro-lyase (EC 4.2.1.0), no gene assigned.
- NADH + H+ + 14-methyl-trans-hexa-dec-2-enoyl-ACP → NAD + 14-methyl-hexa-decanoyl-ACP in the cytosol. 14-methyl-trans-hexa-dec-2-enoyl-ACP:NAD+ oxidoreductase (A-specific) (EC 1.3.1.0), encoded by fabI.
- 24 CDPglycerol + Diglucosyl-1,2 diisohexadecanoylglycerol ⇌ 24 CMP + 24 H+ + Isohexadecanoyllipoteichoic acid (n=24), linked, unsubstituted in the cytosol. isohexadecanoyl-lipoteichoic acid synthesis (n=24), linked, unsubstituted (EC 2.7.8.12), encoded by TFU_RS10770.
- 24 UDP-N-acetylglucosamine + Isohexadecanoyllipoteichoic acid (n=24), linked, unsubstituted ⇌ 24 UDP + Isohexadecanoyllipoteichoic acid (n=24), linked, N-acetyl-D-glucosamine in the cytosol. isohexadecanoyl-lipoteichoic acid synthesis (n=24), linked, N-acetylglucosamine substituted (EC 2.7.8.-), encoded by TFU_RS09985 and TFU_RS12005.
- Citrate ⇌ Isocitrate in the cytosol. citrate hydroxymutase (EC 4.2.1.3), encoded by acnA.
- → DNA replication in the cytosol. DNA replication, encoded by scpB and TFU_RS10525 and gyrA and dnaN and dnaG and topA and smc and holA and TFU_RS05360 and TFU_RS13835 and dnaN and TFU_RS15420 and ligA and TFU_RS06020 and dnaE and pcrA and dnaA and gyrB and TFU_RS00240 and TFU_RS10540.
- Isopentenyldiphosphate + all-trans-Heptaprenyl diphosphate → PPi + H+ + Farnesylfarnesylgeraniol in the cytosol. rxn12008 (EC 2.5.1.-), encoded by TFU_RS13355.
- Isopentenyldiphosphate + Farnesylfarnesylgeraniol → PPi + H+ + Solanesyl diphosphate in the cytosol. (E)-octaprenyl-diphosphate:isopentenyl-diphosphate octaprenyltranstransferase (EC 2.5.1.-, 2.5.1.84, 2.5.1.85), encoded by TFU_RS13355.
- H2O + gly-asp-L ⇌ Glycine + L-Aspartate in the cytosol. aminopeptidase (EC 3.4.13.18), encoded by (map and map) or (TFU_RS02505 and TFU_RS04970) or pepN.
- H2O + Gly-Phe ⇌ Glycine + L-Phenylalanine in the cytosol. Gly-Phe aminopeptidase (EC 3.4.11.2), encoded by (map and map) or (TFU_RS02505 and TFU_RS04970) or pepN.
- H2O + L-alanylglycine ⇌ Glycine + L-Alanine in the cytosol. aminopeptidase (EC 3.4.13.18), encoded by (map and map) or (TFU_RS02505 and TFU_RS04970) or pepN.
- H2O + Gly-Tyr ⇌ Glycine + L-Tyrosine in the cytosol. Gly-Try aminopeptidase (EC 3.4.11.2), encoded by (map and map) or (TFU_RS02505 and TFU_RS04970) or pepN.
- H2O + Gly-Gln ⇌ Glycine + L-Glutamine in the cytosol. aminopeptidase (EC 3.4.13.18), encoded by (map and map) or (TFU_RS02505 and TFU_RS04970) or pepN.
- H2O + Gly-Cys ⇌ Glycine + L-Cysteine in the cytosol. Gly-Cys aminopeptidase (EC 3.4.11.2), encoded by (map and map) or (TFU_RS02505 and TFU_RS04970) or pepN.
- H2O + gly-glu-L ⇌ L-Glutamate + Glycine in the cytosol. methionyl aminopeptidase, encoded by (map and map) or (TFU_RS02505 and TFU_RS04970) or pepN.
- ATP + L-Glutamate + 10-Formyltetrahydrofolate → ADP + Phosphate + H+ + 10-Formyl-THF-L-glutamate in the cytosol. 10-Formyltetrahydrofolate:L-glutamate ligase (ADP-forming) (EC 6.3.2.12, 6.3.2.17), encoded by TFU_RS10830.
- H2O + ala-L-glu-L ⇌ L-Glutamate + L-Alanine in the cytosol. methionyl aminopeptidase, encoded by (map and map) or (TFU_RS02505 and TFU_RS04970) or pepN.
- 2-Oxoglutarate + 4-Hydroxy-L-glutamate ⇌ L-Glutamate + 4-Hydroxy-2-oxoglutarate in the cytosol. 4-Hydroxy-L-glutamate:2-oxoglutarate aminotransferase (EC 2.6.1.23), encoded by TFU_RS11160 and TFU_RS13240.
- H2O + ala-L-Thr-L ⇌ L-Alanine + L-Threonine in the cytosol. methionyl aminopeptidase, encoded by (map and map) or (TFU_RS02505 and TFU_RS04970) or pepN.
- H2O + Ala-Gln ⇌ L-Alanine + L-Glutamine in the cytosol. aminopeptidase (EC 3.4.13.18), encoded by (map and map) or (TFU_RS02505 and TFU_RS04970) or pepN.
- H2O + ala-L-asp-L ⇌ L-Alanine + L-Aspartate in the cytosol. aminopeptidase (EC 3.4.13.18), encoded by (map and map) or (TFU_RS02505 and TFU_RS04970) or pepN.
- H2O + Ala-His ⇌ L-Alanine + L-Histidine in the cytosol. aminopeptidase (EC 3.4.13.18), encoded by (map and map) or (TFU_RS02505 and TFU_RS04970) or pepN.
- H2O + H+ + met-L-ala-L ⇌ L-Alanine + L-Methionine in the cytosol. methionyl aminopeptidase, encoded by (map and map) or (TFU_RS02505 and TFU_RS04970) or pepN.
- H2O + Gly-Met ⇌ Glycine + L-Methionine in the cytosol. aminopeptidase (EC 3.4.13.18), encoded by (map and map) or (TFU_RS02505 and TFU_RS04970) or pepN.
- H2O + Gly-Leu ⇌ Glycine + L-Leucine in the cytosol. Gly-Leu aminopeptidase (EC 3.4.11.2), encoded by (map and map) or (TFU_RS02505 and TFU_RS04970) or pepN.
- H2O + gly-asn-L ⇌ Glycine + L-Asparagine in the cytosol. methionyl aminopeptidase, encoded by (map and map) or (TFU_RS02505 and TFU_RS04970) or pepN.
- NAD + TTP ⇌ NADP + H+ + dTDP in the cytosol. NAD kinase (dTTP) (EC 2.7.1.23), encoded by TFU_RS10005.
- H2O + gly-pro-L → Glycine + L-Proline in the cytosol. methionyl aminopeptidase, encoded by (map and map) or (TFU_RS02505 and TFU_RS04970) or pepN.
- O2 + 2 2-Methylbutyryl-CoA → 2 H2O + 2 Tiglyl-CoA in the cytosol. (S)-2-methylbutanoyl-CoA:oxygen 2,3-oxidoreductase (EC 1.3.99.2), encoded by TFU_RS00330 and TFU_RS11445 and TFU_RS06400 and TFU_RS07265 and TFU_RS09840 and TFU_RS06390 and TFU_RS08755 and TFU_RS08120 and TFU_RS07485 and TFU_RS12355.
- ATP + CoA + fa4 → PPi + AMP + fa4coa in the cytosol. FACOAL150(anteiso) (EC 6.2.1.3), encoded by TFU_RS10660 and TFU_RS05150 and TFU_RS11135 and TFU_RS09835 and TFU_RS08535 and TFU_RS06480.
- ATP + H2CO3 + AIR → ADP + Phosphate + H+ + 5'-Phosphoribosyl-4-carboxy-5-aminoimidazole in the cytosol. NCAIR synthetase and NCAIR mutase, encoded by purE and TFU_RS12660.
- O2 + FMNH2 + hexanesulfonate → H2O + FMN + H+ + Sulfite + hexanal in the cytosol. FMN-dependent monooxygenase (hexanesulfonate), encoded by TFU_RS07425 and TFU_RS07435.
- 3 H2O + H2S + 3 Oxidizedferredoxin ⇌ 6 H+ + Sulfite + 3 Reducedferredoxin in the cytosol. sulphite reductase (EC 1.8.7.1), encoded by TFU_RS09300.
- NADH + H+ + 14-methyl-trans-pentadec-2-enoyl-ACP → NAD + 14-methyl-pentadecanoyl-ACP in the cytosol. 14-methyl-trans-pentadec-2-enoyl-ACP:NAD+ oxidoreductase (A-specific) (EC 1.3.1.0), encoded by fabI.
- 24 CDPglycerol + Diglucosyl-1,2 diisoheptadecanoylglycerol ⇌ 24 CMP + 24 H+ + Isoheptadecanoyllipoteichoic acid (n=24), linked, unsubstituted in the cytosol. isoheptadecanoyl-lipoteichoic acid synthesis (n=24), linked, unsubstituted (EC 2.7.8.12), encoded by TFU_RS10770.
- 24 UDP-N-acetylglucosamine + Isoheptadecanoyllipoteichoic acid (n=24), linked, unsubstituted ⇌ 24 UDP + Isoheptadecanoyllipoteichoic acid (n=24), linked, N-acetyl-D-glucosamine in the cytosol. isoheptadecanoyl-lipoteichoic acid synthesis (n=24), linked, N-acetylglucosamine substituted (EC 2.7.8.-), encoded by TFU_RS09985 and TFU_RS12005.
- Acetyl-CoA + Carboxybiotin-carboxyl-carrier protein → Malonyl-CoA + Holo-[carboxylase] in the cytosol. Acetyl-CoA:carbon-dioxide ligase (ADP-forming) (EC 6.4.1.2), encoded by TFU_RS12700.
- NADH + H+ + 10-methyl-trans-undec-2-enoyl-ACP → NAD + 10-methyl-undecanoyl-ACP in the cytosol. 10-methyl-trans-undec-2-enoyl-ACP:NAD+ oxidoreductase (A-specific) (EC 1.3.1.0), encoded by fabI.
- Malonyl-acyl-carrierprotein- + 10-methyl-undecanoyl-ACP → CO2 + ACP + 12-methyl-3-oxo-tridecanoyl-ACP in the cytosol. 10-methyl-undecanoyl-ACP:malonyl-[acyl-carrier-protein] C-acyltransferase (decarboxylating) (EC 2.3.1.0), encoded by TFU_RS09715 and TFU_RS09725.
- NADPH + H+ + 12-methyl-3-oxo-tridecanoyl-ACP ⇌ NADP + 12-methyl-3-hydroxy-tridecanoyl-ACP in the cytosol. 12-methyl-3-oxo-tridecanoyl-ACP:NADP+ oxidoreductase (EC 1.1.1.0), encoded by TFU_RS06120 and TFU_RS08285 and TFU_RS04430 and TFU_RS11435.
- NADH + H+ + 6-methyl-trans-hept-2-enoyl-ACP → NAD + 6-methyl-heptanoyl-ACP in the cytosol. 6-methyl-trans-hept-2-enoyl-ACP:NAD+ oxidoreductase (A-specific) (EC 1.3.1.0), encoded by fabI.
- Malonyl-acyl-carrierprotein- + 6-methyl-heptanoyl-ACP → CO2 + ACP + 8-methyl-3-oxo-nonanoyl-ACP in the cytosol. 6-methyl-heptanoyl-ACP:malonyl-[acyl-carrier-protein] C-acyltransferase (decarboxylating) (EC 2.3.1.0), encoded by TFU_RS09715 and TFU_RS09725.
- NADPH + H+ + 8-methyl-3-oxo-nonanoyl-ACP ⇌ NADP + 8-methyl-3-hydroxy-nonanoyl-ACP in the cytosol. 8-methyl-3-oxo-nonanoyl-ACP:NADP+ oxidoreductase (EC 1.1.1.0), encoded by TFU_RS06120 and TFU_RS08285 and TFU_RS04430 and TFU_RS11435.
- 24 CDPglycerol + Diglucosyl-1,2 distearoylglycerol ⇌ 24 CMP + 24 H+ + Stearoyllipoteichoic acid (n=24), linked, unsubstituted in the cytosol. stearoyl-lipoteichoic acid synthesis (n=24), linked, unsubstituted (EC 2.7.8.12), encoded by TFU_RS10770.
- 24 UDP-N-acetylglucosamine + Stearoyllipoteichoic acid (n=24), linked, unsubstituted ⇌ 24 UDP + Stearoyllipoteichoic acid (n=24), linked, N-acetyl-D-glucosamine in the cytosol. stearoyl-lipoteichoic acid synthesis (n=24), linked, N-acetylglucosamine substituted (EC 2.7.8.-), encoded by TFU_RS09985 and TFU_RS12005.
- H+ + dATP + GMP ⇌ GDP + dADP in the cytosol. guanylate kinase (GMP:dATP), encoded by gmk.
- → RNA transcription in the cytosol. RNA transcription, encoded by TFU_RS10565 and TFU_RS13025 and rnc and TFU_RS15460 and rpoB and rnpA and rpoD and trmD and TFU_RS13195 and nusA.
- O2 + 4 H+ + 4 Cytochrome c2+ ⇌ 2 H2O + 4 Cytochrome c3+ in the cytosol. Ferrocytochrome-c:oxygen oxidoreductase (EC 1.7.2.1, 1.9.3.1), encoded by ctaC or (ctaD and ctaD and ctaD) or ctaE.
- H2O + NAD + Aminoacetaldehyde → NADH + Glycine + 2 H+ in the cytosol. aldehyde dehydrogenase (aminoacetaldehyde, NAD), encoded by TFU_RS08750 and TFU_RS06415 and TFU_RS07280 and TFU_RS12885.
- H2O + Ala-Leu → L-Alanine + L-Leucine in the cytosol. aminopeptidase (EC 3.4.13.18), encoded by (map and map) or (TFU_RS02505 and TFU_RS04970) or pepN.
- 24 CDPglycerol + Diglucosyl-1,2 diisotetradecanoylglycerol ⇌ 24 CMP + 24 H+ + Isotetradecanoyllipoteichoic acid (n=24), linked, unsubstituted in the cytosol. isotetradecanoyl-lipoteichoic acid synthesis (n=24), linked, unsubstituted (EC 2.7.8.12), encoded by TFU_RS10770.
- 24 UDP-N-acetylglucosamine + Isotetradecanoyllipoteichoic acid (n=24), linked, unsubstituted ⇌ 24 UDP + Isotetradecanoyllipoteichoic acid (n=24), linked, N-acetyl-D-glucosamine in the cytosol. isotetradecanoyl-lipoteichoic acid synthesis (n=24), linked, N-acetylglucosamine substituted (EC 2.7.8.-), encoded by TFU_RS09985 and TFU_RS12005.
- ATP + CoA + fa12 → PPi + AMP + fa12coa in the cytosol. FACOAL170(anteiso) (EC 6.2.1.3), encoded by TFU_RS10660 and TFU_RS11135 and TFU_RS05150 and TFU_RS09835 and TFU_RS08535 and TFU_RS06480.
- → Protein biosynthesis in the cytosol. Protein biosynthesis, encoded by rpsR and rpsE and rpmD and rplV and rpmE and gatC and rplI and rpsK and rpsT and hisS and rplS and ileS and alaS and tyrS and TFU_RS11805 and rpsC and cysS and rpsD and rplX and valS and rpsP and rpmA and rpsB and rpsO and rplD and rplJ and rplF and rpsM and pheT and rpsH and rplQ and rpsG and fmt and rpsF and gatB and rpsS and thrS and rplE and serS and tilS and argS and rplR and rplW and rpmC and gltX and rpsQ and rpmB and lysX and leuS and rplP and rplU and rplM and rpmI and rpsJ and rplN and gatA and rpmG and rplB and rplC and rpsL and aspS and rpsI and TFU_RS13095 and rplL and rplA and metG and rplO and pheS and rplT.
- O2 + FMNH2 + butanesulfonate → H2O + FMN + H+ + Sulfite + Butanal in the cytosol. FMNH2-dependent monooxygenase (butanesulfonate) (EC 1.14.14.5), encoded by TFU_RS07425 and TFU_RS07435.
- ALCTT ⇌ 2-Oxo-3-hydroxyisovalerate in the cytosol. 2-Acetolactate methylmutase (EC 5.4.99.3), encoded by ilvC.
- hexadecanoyl-acp + Malonyl-acyl-carrierprotein- → CO2 + ACP + 3-Oxooctodecanoyl-ACP in the cytosol. 3-Oxooctodecanoyl-ACP:malonyl-[acyl-carrier-protein] C-acyltransferase (decarboxylating) (EC 2.3.1.0), encoded by TFU_RS09715 and TFU_RS09725.
- NADPH + H+ + 3-Oxooctodecanoyl-ACP ⇌ NADP + 3-Hydroxyoctodecanoyl-ACP in the cytosol. 3-Hydroxyoctodecanoyl-ACP:NADP+ oxidoreductase (EC 1.1.1.0), encoded by TFU_RS06120 and TFU_RS08285 and TFU_RS04430 and TFU_RS11435.
- H2O + 5-Hydroxyisourate → CO2 + H+ + (R)-Allantoin in the cytosol. rxn04132, no gene assigned.
- 24 CDPglycerol + Diglucosyl-1,2 dianteisopentadecanoylglycerol ⇌ 24 CMP + 24 H+ + Anteisopentadecanoyllipoteichoic acid (n=24), linked, unsubstituted in the cytosol. anteisopentadecanoyl-lipoteichoic acid synthesis (n=24), linked, unsubstituted (EC 2.7.8.12), encoded by TFU_RS10770.
- 24 UDP-N-acetylglucosamine + Anteisopentadecanoyllipoteichoic acid (n=24), linked, unsubstituted ⇌ 24 UDP + Anteisopentadecanoyllipoteichoic acid (n=24), linked, N-acetyl-D-glucosamine in the cytosol. anteisopentadecanoyl-lipoteichoic acid synthesis (n=24), linked, N-acetylglucosamine substituted (EC 2.7.8.-), encoded by TFU_RS09985 and TFU_RS12005.
- 24 CDPglycerol + Diglucosyl-1,2 dianteisoheptadecanoylglycerol ⇌ 24 CMP + 24 H+ + Anteisoheptadecanoyllipoteichoic acid (n=24), linked, unsubstituted in the cytosol. anteisoheptadecanoyl-lipoteichoic acid synthesis (n=24), linked, unsubstituted (EC 2.7.8.12), encoded by TFU_RS10770.
- 24 UDP-N-acetylglucosamine + Anteisoheptadecanoyllipoteichoic acid (n=24), linked, unsubstituted ⇌ 24 UDP + Anteisoheptadecanoyllipoteichoic acid (n=24), linked, N-acetyl-D-glucosamine in the cytosol. anteisoheptadecanoyl-lipoteichoic acid synthesis (n=24), linked, N-acetylglucosamine substituted (EC 2.7.8.-), encoded by TFU_RS09985 and TFU_RS12005.
- D-mannose-6-phosphate ⇌ D-fructose-6-phosphate in the cytosol. D-mannose-6-phosphate aldose-ketose-isomerase (EC 5.3.1.8), encoded by manA.
- ATP + D-Fructose ⇌ ADP + H+ + D-fructose-6-phosphate in the cytosol. ATP:D-fructose 6-phosphotransferase (EC 2.7.1.1, 2.7.1.4), encoded by TFU_RS04625.
- D-glucose-6-phosphate ⇌ D-fructose-6-phosphate in the cytosol. D-glucose-6-phosphate aldose-ketose-isomerase (EC 5.3.1.9), encoded by TFU_RS09865.
- ATP + CoA + fa1 → PPi + AMP + fa1coa in the cytosol. FACOAL140(ISO) (EC 6.2.1.3), encoded by TFU_RS10660 and TFU_RS05150 and TFU_RS11135 and TFU_RS09835 and TFU_RS08535 and TFU_RS06480.
- H2O + alpha-Methyl-D-glucoside ⇌ D-Glucose + Methanol in the cytosol. beta-glucosidase (methyl-alpha-D-glucoside) (EC 3.2.1.21), encoded by TFU_RS07920 and TFU_RS04670 and TFU_RS08030.
- D-Glucose ⇌ D-Fructose in the cytosol. D-glucose aldose-ketose-isomerase (EC 5.3.1.5), encoded by xylA.
- H2O + beta-Methylglucoside ⇌ D-Glucose + Methanol in the cytosol. beta-glucosidase (EC 3.2.1.21), encoded by TFU_RS07920 and TFU_RS04670 and TFU_RS08030.
- NADH + H+ + 4-methyl-trans-pent-2-enoyl-ACP → NAD + 4-methyl-pentanoyl-ACP in the cytosol. 4-methyl-trans-pent-2-enoyl-ACP:NAD+ oxidoreductase (A-specific) (EC 1.3.1.0), encoded by fabI.
- Malonyl-acyl-carrierprotein- + 4-methyl-pentanoyl-ACP → CO2 + ACP + 6-methyl-3-oxo-heptanoyl-ACP in the cytosol. 4-methyl-pentanoyl-ACP:malonyl-[acyl-carrier-protein] C-acyltransferase (decarboxylating) (EC 2.3.1.0), encoded by TFU_RS09715 and TFU_RS09725.
- NADPH + H+ + 6-methyl-3-oxo-heptanoyl-ACP ⇌ NADP + 6-methyl-3-hydroxy-heptanoyl-ACP in the cytosol. 6-methyl-3-oxo-heptanoyl-ACP:NADP+ oxidoreductase (EC 1.1.1.0), encoded by TFU_RS06120 and TFU_RS04430 and TFU_RS11435 and TFU_RS08285.
- NADH + H+ + 12-methyl-trans-tridec-2-enoyl-ACP → NAD + 12-methyl-tridecanoyl-ACP in the cytosol. 12-methyl-trans-tridec-2-enoyl-ACP:NAD+ oxidoreductase (A-specific) (EC 1.3.1.0), encoded by fabI.
- Malonyl-acyl-carrierprotein- + 12-methyl-tridecanoyl-ACP → CO2 + ACP + 14-methyl-3-oxo-pentadecanoyl-ACP in the cytosol. 12-methyl-tridecanoyl-ACP:malonyl-[acyl-carrier-protein] C-acyltransferase (decarboxylating) (EC 2.3.1.0), encoded by TFU_RS09715 and TFU_RS09725.
- NADPH + H+ + 14-methyl-3-oxo-pentadecanoyl-ACP ⇌ NADP + 14-methyl-3-hydroxy-pentadecanoyl-ACP in the cytosol. 14-methyl-3-oxo-pentadecanoyl-ACP:NADP+ oxidoreductase (EC 1.1.1.0), encoded by TFU_RS06120 and TFU_RS08285 and TFU_RS04430 and TFU_RS11435.
- H+ + Glycerol-3-phosphate + Palmitoyl-CoA → CoA + 1-hexadecanoyl-sn-glycerol 3-phosphate in the cytosol. glycerol-3-phosphate: acyl-coa acyltransferase (16:0) (EC 2.3.1.15), encoded by plsX.
- Palmitoyl-CoA + 1-hexadecanoyl-sn-glycerol 3-phosphate → CoA + 1,2-dihexadecanoyl-sn-glycerol 3-phosphate in the cytosol. palmitoyl-1-acylglycerol-3-phosphate O-acyltransferase (EC 2.3.1.51), encoded by TFU_RS03160 and TFU_RS07030 and TFU_RS05175.
- 4a-Hydroxytetrahydrobiopterin ⇌ H2O + Dihydrobiopterin in the cytosol. 4a-hydroxytetrahydrobiopterin hydro-lyase (EC 4.2.1.96), encoded by TFU_RS07660.
- ATP + CoA + fa11 → PPi + AMP + fa11coa in the cytosol. FACOAL170(ISO) (EC 6.2.1.3), encoded by TFU_RS10660 and TFU_RS11135 and TFU_RS05150 and TFU_RS09835 and TFU_RS08535 and TFU_RS06480.
- 24 CDPglycerol + Diglucosyl-1,2 diisopentadecanoylglycerol ⇌ 24 CMP + 24 H+ + Isopentadecanoyllipoteichoic acid (n=24), linked, unsubstituted in the cytosol. isopentadecanoyl-lipoteichoic acid synthesis (n=24), linked, unsubstituted (EC 2.7.8.12), encoded by TFU_RS10770.
- 24 UDP-N-acetylglucosamine + Isopentadecanoyllipoteichoic acid (n=24), linked, unsubstituted ⇌ 24 UDP + Isopentadecanoyllipoteichoic acid (n=24), linked, N-acetyl-D-glucosamine in the cytosol. isopentadecanoyl-lipoteichoic acid synthesis (n=24), linked, N-acetylglucosamine substituted (EC 2.7.8.-), encoded by TFU_RS09985 and TFU_RS12005.
- ATP + CoA + fa3 → PPi + AMP + fa3coa in the cytosol. FACOAL150(ISO) (EC 6.2.1.3), encoded by TFU_RS10660 and TFU_RS11135 and TFU_RS05150 and TFU_RS09835 and TFU_RS08535 and TFU_RS06480.
- NAD + Dihydrolipoamide ⇌ NADH + H+ + Lipoamide in the cytosol. Dihydrolipoamide:NAD+ oxidoreductase (EC 1.8.1.4), encoded by lpdA or TFU_RS12720.
- H2O + cellobiose 6-phoshate → D-Glucose + D-glucose-6-phosphate in the cytosol. 6-phospho-beta-D-glucosyl-(1->4)-D-glucose 6-phosphoglucohydrolase (EC 3.2.1.86), encoded by TFU_RS13775.
- NADH + H+ + 8-methyl-trans-non-2-enoyl-ACP → NAD + 8-methyl-nonanoyl-ACP in the cytosol. 8-methyl-trans-non-2-enoyl-ACP:NAD+ oxidoreductase (A-specific) (EC 1.3.1.0), encoded by fabI.
- Malonyl-acyl-carrierprotein- + 8-methyl-nonanoyl-ACP → CO2 + ACP + 10-methyl-3-oxo-undecanoyl-ACP in the cytosol. 8-methyl-nonanoyl-ACP:malonyl-[acyl-carrier-protein] C-acyltransferase (decarboxylating) (EC 2.3.1.0), encoded by TFU_RS09715 and TFU_RS09725.
- NADPH + H+ + 10-methyl-3-oxo-undecanoyl-ACP ⇌ NADP + 10-methyl-3-hydroxy-undecanoyl-ACP in the cytosol. 10-methyl-3-oxo-undecanoyl-ACP:NADP+ oxidoreductase (EC 1.1.1.0), encoded by TFU_RS06120 and TFU_RS08285 and TFU_RS04430 and TFU_RS11435.
- 24 CDPglycerol + Diglucosyl-1,2 dimyristoylglycerol ⇌ 24 CMP + 24 H+ + Myristoyllipoteichoic acid (n=24), linked, unsubstituted in the cytosol. myristoyl-lipoteichoic acid synthesis (n=24), linked, unsubstituted (EC 2.7.8.12), encoded by TFU_RS10770.
- 24 UDP-N-acetylglucosamine + Myristoyllipoteichoic acid (n=24), linked, unsubstituted ⇌ 24 UDP + Myristoyllipoteichoic acid (n=24), linked, N-acetyl-D-glucosamine in the cytosol. myristoyl-lipoteichoic acid synthesis (n=24), linked, N-acetylglucosamine substituted (EC 2.7.8.-), encoded by TFU_RS09985 and TFU_RS12005.
- Phosphate + Glycogen ⇌ Glucose-1-phosphate + glycogen(n-1) in the cytosol. 1,4-alpha-glucan-branching enzyme, encoded by glgP.
- 45 CDPglycerol + N-Acetyl-beta-D-mannosaminyl-1,4-N-acetyl-D- glucosaminyldiphosphoundecaprenol ⇌ 45 CMP + 45 H+ + Prenol-45n teichoic acid in the cytosol. CDP-glycerol:poly(glycerophosphate) glycerophosphotransferase (EC 2.7.8.12), encoded by TFU_RS10770.
- H2O + 5-Hydroxyisourate → CO2 + H+ + Allantoin in the cytosol. rxn04133, no gene assigned.
- H2O + Allantoin ⇌ Allantoate in the cytosol. Allantoin amidohydrolase (EC 3.5.2.5), encoded by TFU_RS04795.
- 24 CDPglycerol + Diglucosyl-1,2 dipalmitoylglycerol ⇌ 24 CMP + 24 H+ + Palmitoyllipoteichoic acid (n=24), linked, unsubstituted in the cytosol. palmitoyl-lipoteichoic acid synthesis (n=24), linked, unsubstituted (EC 2.7.8.12), encoded by TFU_RS10770.
- 24 UDP-N-acetylglucosamine + Palmitoyllipoteichoic acid (n=24), linked, unsubstituted ⇌ 24 UDP + Palmitoyllipoteichoic acid (n=24), linked, N-acetyl-D-glucosamine in the cytosol. palmitoyl-lipoteichoic acid synthesis (n=24), linked, N-acetylglucosamine substituted (EC 2.7.8.-), encoded by TFU_RS09985 and TFU_RS12005.
- H2O + Acetamide → NH3 + Acetate in the cytosol. Acetamide amidohydrolase (EC 3.5.1.4), encoded by TFU_RS03445.
- NADH + H+ + trans-Octodec-2-enoyl-ACP → NAD + Octodecanoyl-ACP in the cytosol. trans-Octodec-2-enoyl-ACP:NAD+ oxidoreductase (A-specific) (EC 1.3.1.0), encoded by fabI.
- O2 + 2 Isobutyryl-CoA → 2 H2O + 2 Methacrylyl-CoA in the cytosol. 2-Methylpropanoyl-CoA:oxygen 2,3-oxidoreductase (EC 1.3.99.2), encoded by TFU_RS00330 and TFU_RS11445 and TFU_RS06400 and TFU_RS07265 and TFU_RS09840 and TFU_RS08755 and TFU_RS06390 and TFU_RS08120 and TFU_RS12355 and TFU_RS07485.
- O2 + 2 2-Octaprenylphenol → 2 2-Octaprenyl-6-hydroxyphenol in the cytosol. 2-octaprenylphenol hydroxylase, no gene assigned.
- O2 + 2-Octaprenyl-6-methoxyphenol → H2O + 2-Octaprenyl-6-methoxy-1,4-benzoquinone in the cytosol. 2-octaprenyl-6-methoxyphenol hydroxylase, no gene assigned.
- H+ + 5-Methylthioadenosine + L-Homoserine → H2O + S-Adenosyl-L-methionine in the cytosol. S-Adenosyl-L-methionine hydrolase (EC 3.3.1.2), no gene assigned.
- H2O + trdox + Peptide-L-methionine ⇌ trdrd + Peptide-L-methionine (R)-S-oxide in the cytosol. peptide-methionine:thioredoxin-disulfide S-oxidoreductase (EC 1.8.4.12), encoded by msrB.
- H2O2 + trdrd → 2 H2O + trdox in the cytosol. hydrogen peroxide reductase (thioredoxin) (EC 1.11.1.-), encoded by trxA and trxA and trxA.
- TPP + ALCTT ⇌ Pyruvate + 2-Hydroxyethyl-ThPP in the cytosol. 2-Acetolactate pyruvate-lyase (carboxylating) (EC 2.2.1.6), encoded by ilvN and TFU_RS03050.
- 2-Oxobutyrate + 2-Hydroxyethyl-ThPP ⇌ TPP + 2-Aceto-2-hydroxybutanoate in the cytosol. (S)-2-Aceto-2-hydroxybutanoate pyruvate-lyase (carboxylating) (EC 2.2.1.6), encoded by TFU_RS03050 and ilvN.